curated_model_2017_09_19_15:38:26 (gulermalaria/iPfal17_curation), a genome-scale metabolic model of an organism or community that the file does not name: subsystems with one or two reactions
The model file names no subsystems; reactions are grouped by the subsystem or pathway that their identifiers have in BiGG, VMH, KEGG or MetaCyc, so a group may be only a fragment of its pathway.

- L_Arginine + H2O => Ornithine + Urea in the cytoplasm. arginase (EC 3.5.3.1), encoded by PFI0320w.
Subsystem: Urea cycle/amino group metabolism

- L_Aspartate + ATP + L_Glutamine + H2O => AMP + L_Asparagine + L_Glutamate + H + Diphosphate in the cytoplasm. Asparagine synthase (glutamine-hydrolysing) (EC 6.3.5.4), encoded by PFC0395w.
- 2_Oxoglutarate + L_Aspartate <=> L_Glutamate + Oxaloacetate in the cytoplasm. Aspartate transaminase (EC 2.6.1.1), encoded by PFB0200c.
Subsystem: Alanine and Aspartate Metabolism

- H2O + S 3 Hydroxyisobutyryl CoA => 3-Hydroxy-2-methylpropanoate + Coenzyme_A + 2 H in the cytoplasm. 3-hydroxyisobutyryl-CoA hydrolase (EC 3.1.2.4), encoded by PFL1940w.
- N Formyl L methionine + H2O => Formate + L_Methionine in the cytoplasm. formylmethionine deformylase (EC 3.5.1.31), encoded by PFI0380c.
Subsystem: Amino acids and related molecules

- H2O + Nicotinamide adenine dinucleotide + L_Saccharopine <=> 2_Oxoglutarate + H + L_Lysine + Nicotinamide adenine dinucleotide reduced in the cytoplasm. saccharopine dehydrogenase (NAD+, L-lysine-forming) (EC 1.5.1.7), encoded by PFB0880w.
- H + L_Lysine => 1 5 Diaminopentane + CO2 in the cytoplasm. Lysine decarboxylase (EC 4.1.1.18), encoded by PFD0285c or PFD0670c.
Subsystem: Threonine and Lysine Metabolism

- S Adenosyl L homocysteine + H2O => Adenosine + L_Homocysteine in the cytoplasm. adenosylhomocysteinase (EC 3.3.1.1), encoded by PFE1050w.
- ATP + H2O + L_Methionine => S Adenosyl L methionine + Phosphate + Diphosphate in the cytoplasm. methionine adenosyltransferase (EC 2.5.1.6), encoded by PFI1090w.
Subsystem: Methionine Metabolism

- ATP + H2O + Selenide => AMP + Phosphate + Selenophosphate in the cytoplasm. selenide, water dikinase (EC 2.7.9.3), encoded by PFI0505c.
Subsystem: Selenoamino acid metabolism

- Acetyl_CoA + D Glucosamine 6 phosphate <=> N Acetyl D glucosamine 6 phosphate + Coenzyme_A + H in the cytoplasm. glucosamine-phosphate N-acetyltransferase (EC 2.3.1.4), no gene assigned.
- N Acetyl D glucosamine 6 phosphate <=> N Acetyl D glucosamine 1 phosphate in the cytoplasm. Phosphoacetylglucosamine mutase (EC 5.4.2.3), encoded by PF11_0311.
Subsystem: Aminosugars metabolism

- 2 Acetyl_CoA <=> Acetoacetyl_CoA + Coenzyme_A in the cytoplasm. acetyl-CoA C-acetyltransferase (EC 2.3.1.9), encoded by PF14_0484.
- Acetoacetyl_CoA + Coenzyme_A => 2 Acetyl_CoA in the cytoplasm. acetyl-CoA C-acyltransferase (EC 2.3.1.9), encoded by PF14_0484.
Subsystem: Membrane Lipid Metabolism

- Acetate + ATP + Coenzyme_A => Acetyl_CoA + AMP + Diphosphate in the cytoplasm. Acetate-CoA ligase (EC 6.2.1.1), encoded by PFF1350c.
- ATP + Coenzyme_A + Propionate n C30 => AMP + Propanoyl_CoA + Diphosphate in the cytoplasm. Propionate-CoA ligase (EC 6.2.1.17), encoded by PFF1350c.
Subsystem: Pyruvate metabolism

- 2 Amino 4 hydroxy 6 erythro 1 2 3 trihydroxypropyl dihydropteridine triphosphate => 6-Pyruvoyl-5,6,7,8-tetrahydropterin + Inorganic_triphosphate in the cytoplasm. 6-pyruvoyltetrahydropterin synthase (EC 4.2.3.12), encoded by PFF1360w.
Subsystem: Tetrahydrobiopterin

- ATP + Deamino_NAD + L_Glutamine + H2O => AMP + L_Glutamate + H + Nicotinamide adenine dinucleotide + Diphosphate in the cytoplasm. NAD+ synthase (glutamine-hydrolysing) (EC 6.3.5.1), encoded by PFI1310w.
Subsystem: NAD Metabolism

- H2O + Thiamin_monophosphate => Phosphate + Thiamin in the cytoplasm. Thiamin phosphatase (EC 3.1.3.2), encoded by PF07_0059.
- ATP + Thiamin => AMP + H + Thiamine_diphosphate in the cytoplasm. thiamine diphosphokinase (EC 2.7.6.2), encoded by PFI1195c.
Subsystem: Thiamine metabolism

- Glyceraldehyde 3 phosphate + L_Glutamine + D Ribulose 5 phosphate <=> L_Glutamate + Pyridoxal 5 phosphate in the cytoplasm. rxn05144, encoded by PF11_0169.
Subsystem: Vitamin B6 metabolism

- 4 Fe2 + 4 H + O2 => 4 Fe3 + 2 H2O in the cytoplasm. ferroxidase (EC 1.16.3.1), no gene assigned.
- H [extracellular] + Nitrite [extracellular] <=> H [cytoplasm] + Nitrite [cytoplasm]. Nitrite transport in via proton symport, reversible, encoded by PFC0725c.
Subsystem: Inorganic Ion Transport and Metabolism

- CTP + Dolichol => CDP + Dolichol_phosphate + H in the cytoplasm. dolichol kinase (EC 2.7.1.108), encoded by PFA0485w.
Subsystem: Glycoprotein Metabolism

- Farnesyl_diphosphate + Isopentenyl_diphosphate => Geranylgeranyl diphosphate + Diphosphate in the cytoplasm. farnesyltranstransferase (EC 2.5.1.29), encoded by PF11_0483.
Subsystem: Cholesterol metabolism

- Geranylgeranyl diphosphate + Isopentenyl_diphosphate => all trans Pentaprenyl diphosphate + Diphosphate in the cytoplasm. Geranylgeranyltranstransferase (EC 2.5.1.81), no gene assigned.
Subsystem: Terpenoid backbone biosynthesis

- H + Nicotinamide adenine dinucleotide phosphate reduced + O2 + Tetradecanoyl CoA n C140CoA => 2 H2O + Nicotinamide adenine dinucleotide phosphate + Tetradecenoyl CoA n C141CoA in the cytoplasm. stearoyl-CoA 9-desaturase (EC 1.14.19.1), encoded by PFE0555w.
- H + Nicotinamide adenine dinucleotide phosphate reduced + O2 + Octadecenoyl CoA n C181CoA => 2 H2O + Nicotinamide adenine dinucleotide phosphate + Octadecynoyl CoA n C182CoA in the cytoplasm. stearoyl-CoA 9-desaturase, encoded by PFE0555w.
Subsystem: Fatty acid biosynthesis

- ATP + H2O => ADP + H + Phosphate in the cytoplasm. ATP maintenance requirement (EC 3.6.1.15, 3.6.1.3, 3.6.1.5), no gene assigned.
Subsystem: Biomass and maintenance functions

- Ethanolamine [extracellular] + H [extracellular] => Ethanolamine [cytoplasm] + H [cytoplasm]. Ethanolamine transport in via proton symport, no gene assigned.
Subsystem: Transport, Inner Membrane

- 5_methylthioinosine + Phosphate => 5 methylthio d ribose 1 phosphate + Hypoxanthine in the cytoplasm. purine-nucleoside phosphorylase (EC 2.4.2.1), encoded by PFE0660c.
Subsystem: Nucleotides and nucleic acids

- Acetyl_CoA [cytoplasm] <=> Acetyl_CoA [mitochondria]. Acetyl-CoA:CoA antiporter, mitochondrial, no gene assigned.
Subsystem: Transport, mitochondria

- CO2 + H2O => H + Bicarbonate in the cytoplasm. HCO3 equilibration reaction (EC 4.2.1.1), encoded by PF11_0410.
Subsystem: Butanoate metabolism

- ATP + IDP C10H11N4O11P2 => ADP + ITP in the cytoplasm. Nucleoside diphosphate kinase  ATPIDP (EC 2.7.4.6), encoded by PF13_0349 or PFF0275c.
Subsystem: Purine metabolism

- ROOH + Hydrogen_peroxide + Reduced_thioredoxin => ROH + 2 H2O + Oxidized_thioredoxin in the cytoplasm. Hydrogen peroxide reductase (thioredoxin) (EC 1.11.1.15, 1.11.1.16), encoded by PF14_0368.
- proteinSS + Reduced_thioredoxin => proteinSHSH + Oxidized_thioredoxin in the cytoplasm. Hydrogen peroxide reductase (thioredoxin) (EC 1.11.1.15, 1.11.1.16), encoded by PF14_0368.
Subsystem: Cofactor and Prosthetic Group Metabolism

- ROOH + 2 Reduced_glutathione + Hydrogen_peroxide => ROH + Oxidized_glutathione + 2 H2O in the cytoplasm. GTHP_c, encoded by PFL0595c.
- 2 Reduced_glutathione + proteinSS => Oxidized_glutathione + proteinSHSH in the cytoplasm. GTHP_c2, encoded by PFL0595c.
Subsystem: Glutathione metabolism

- L_Malate + Nicotinamide adenine dinucleotide <=> H + Nicotinamide adenine dinucleotide reduced + Oxaloacetate in the mitochondria. Malate dehydrogenase  mitochondrial (EC 1.1.1.299, 1.1.1.37), encoded by PFF0895w.
Subsystem: Citric Acid Cycle

- ATP + alpha D Ribose 5 phosphate => AMP + H + 5 Phospho alpha D ribose 1 diphosphate in the cytoplasm. Phosphoribosylpyrophosphate synthetase (EC 2.7.6.1), encoded by PF13_0143 or PF13_0157.
Subsystem: Histidine metabolism

- L_Serine + 5 6 7 8 Tetrahydrofolate <=> Glycine + H2O + 5 10 Methylenetetrahydrofolate in the cytoplasm. Glycine hydroxymethyltransferase, reversible (EC 2.1.2.1), encoded by PFL1720w.
- L-Serine + 5 6 7 8 Tetrahydrofolate <=> Glycine + H2O + 5 10 Methylenetetrahydrofolate in the mitochondria. Glycine hydroxymethyltransferase, reversible (EC 2.1.2.1), encoded by PFL1720w.
Subsystem: Glycine and Serine Metabolism